One subsystem of AGORA2 Yersinia enterocolitica subsp palearctica 105 5Rr, a genome-scale metabolic model of Yersinia enterocolitica subsp palearctica 105 5Rr, version 2.01: 47 reactions and 75 genes.

1. 1-Pyrroline-4-hydroxy-2-carboxylate aminohydrolase (decyclizing), EC 3.5.4.22
   1-Pyrroline-4-hydroxy-2-carboxylate + H2O + H+ <-> 2,5-Dioxopentanoate + Ammonium  (cytosol)
   Genes: YE105_RS05830

2. 5-deoxyadenosine nuclosidase
   5-Deoxyadenosine + H2O -> 5-deoxyribose + Adenine  (cytosol)

3. N-acetylornithine carbamoyltransferase, EC 2.1.3.9
   N(2)-acetyl-L-ornithine + Carbamoyl phosphate -> N-Acetyl-L-citrulline + phosphate  (cytosol)
   Genes: YE105_RS16735 or WP_005157073.1

4. Trans-aconitate methyltransferase, EC 2.1.1.144
   trans-Aconitate + S-Adenosyl-L-methionine -> E-3-carboxy-2-pentenedioate 6-methyl ester + S-Adenosyl-L-homocysteine  (cytosol)
   Genes: WP_005179627.1 or YE105_RS07575

5. S-Adenosyl-L-methionine:[myelin-basic-protein]-arginine N-omega methyltransferase
   S-Adenosyl-L-methionine + [Myeline basic protein] L-arginine <-> S-Adenosyl-L-homocysteine + H+ + [Myeline basic protein] N(omega)-methyl-L-arginine  (cytosol)
   Genes: WP_032904798.1

6. acetylornithine transaminase, EC 2.6.1.11
   N(2)-acetyl-L-ornithine + 2-Oxoglutarate <-> 2-acetamido-5-oxopentanoate + L-glutamate  (cytosol)
   Genes: 994476.3.123_7.peg

7. glutamate 5-kinase, EC 2.7.2.11
   ATP + L-glutamate -> ADP + L-Glutamate 5-phosphate  (cytosol)
   Genes: 994476.3.1125.peg

8. Glutamate-5-semialdehyde dehydrogenase, reversible, EC 1.2.1.41
   L-Glutamate 5-phosphate + H+ + NADPH <-> L-Glutamate 5-semialdehyde + NADP+ + phosphate  (cytosol)
   Genes: 994476.3.1126.peg

9. ornithine transacetylase, EC 2.3.1.35
   N(2)-acetyl-L-ornithine + L-glutamate <-> N-acetyl-L-glutamate(2-) + Ornithine  (cytosol)
   Genes: 994476.3.122_17.peg

10. acetylglutamate kinase, EC 2.7.2.8
   N-acetyl-L-glutamate(2-) + ATP -> N-acetyl-L-gamma-glutamyl phosphate(3-) + ADP  (cytosol)
   Genes: (YE105_RS00625 or WP_032899950.1) or (WP_032899950.1 or YE105_RS00625)

11. L-Arginine:glycine amidinotransferase
   4-Aminobutanoate + L-arginine <-> 4-Guanidinobutanoate + Ornithine  (cytosol)
   Genes: YE105_RS03240 or YE105_RS11760 or WP_013649214.1

12. 4-Guanidinobutanoate amidinohydrolase
   4-Guanidinobutanoate + H2O <-> 4-Aminobutanoate + Urea  (cytosol)
   Genes: WP_005159728.1 or YE105_RS19245

13. urease, EC 3.5.1.5
   H2O + 2 H+ + Urea -> CO2 + 2 Ammonium  (cytosol)
   Genes: (YE105_RS16455 and YE105_RS16460 and YE105_RS16450) or ((WP_005164256.1 or YE105_RS16440) and (YE105_RS16430 or WP_005164252.1) and (WP_004390399.1 or YE105_RS16435) and (YE105_RS16445 or WP_005164257.1)) or (WP_005157118.1 or YE105_RS16805)

14. ornithine cyclodeaminase, EC 4.3.1.12
   Ornithine -> Ammonium + L-proline  (cytosol)
   Genes: 994476.3.4234.peg

15. L-ProlineNADP+ 5-oxidoreductase, EC 1.5.1.2
   NADP+ + L-proline <-> 1-Pyrroline-5-carboxylate + 2 H+ + NADPH  (cytosol)
   Genes: YE105_RS16825 or WP_013650360.1

16. L-ProlineNAD+ 5-Oxidoreductase, EC 1.5.1.2, 1.5.99.8
   NAD+ + L-proline -> 1-Pyrroline-5-carboxylate + 2 H+ + NADH  (cytosol)
   Genes: WP_013650360.1 or YE105_RS16825

17. Proline Dehydrogenase, EC 1.5.-.-, 1.5.99.8
   FAD + L-proline -> 1-Pyrroline-5-carboxylate + FADH2 + H+  (cytosol)
   Genes: YE105_RS09175

18. Adenosylmethionine Decarboxylase, EC 4.1.1.50
   S-Adenosyl-L-methionine + H+ -> S-Adenosylmethioninamine + CO2  (cytosol)
   Genes: YE105_RS04335

19. allophanate hydrolase, EC 3.5.1.54
   Allophanate + H2O + 3 H+ -> 2 CO2 + 2 Ammonium  (cytosol)
   Genes: YE105_RS06795 and YE105_RS06800

20. amidase, EC 3.5.1.4
   4-Guanidinobutanamide + H2O -> 4-Guanidinobutanoate + Ammonium  (cytosol)
   Genes: YE105_RS03695 or YE105_RS05450

21. amidase, EC 3.5.1.4
   H2O + 2-Phenylacetamide -> Ammonium + phenylacetate  (cytosol)
   Genes: YE105_RS03695 or YE105_RS05450

22. amidase, EC 3.5.1.4
   Acetamide + H2O -> Acetate + Ammonium  (cytosol)
   Genes: YE105_RS05450 or YE105_RS03695

23. amidase, EC 3.5.1.4
   Acrylamide + H2O -> acrylate + Ammonium  (cytosol)
   Genes: YE105_RS03695 or YE105_RS05450

24. Arginine deiminase, EC 3.5.3.6
   L-arginine + H2O -> L-citrulline + Ammonium  (cytosol)
   Genes: (YE105_RS02910 or WP_005159142.1) or (YE105_RS02910 or WP_005159142.1)

25. arginine decarboxylase, EC 4.1.1.19
   L-arginine + H+ -> agmatinium(2+) + CO2  (cytosol)
   Genes: YE105_RS16750 or WP_005157082.1

26. Agmantine deiminase, EC 3.5.3.12
   agmatinium(2+) + H2O -> N-Carbamoylputrescine + Ammonium  (cytosol)
   Genes: YE105_RS16810 or WP_005157121.1

27. N-Carbamoylputrescine amidase, EC 3.5.1.53
   H2O + 2 H+ + N-Carbamoylputrescine -> CO2 + Ammonium + Putrescine  (cytosol)

28. Spermidine:putrescine 4-aminobutyltransferase
   Putrescine + Spermidine <-> trimethylenediaminium + Homospermidine  (cytosol)
   Genes: YE105_RS00595 or WP_005181034.1

29. Putrescine:putrescine 4-aminobutyltransferase (ammonia-forming)
   2 Putrescine <-> Homospermidine + Ammonium  (cytosol)
   Genes: YE105_RS00595 or WP_005181034.1

30. Arginine racemase
   L-arginine <-> D-arginine  (cytosol)
   Genes: YE105_RS14890 or YE105_RS01425

31. Arginine succinyltransferase, EC 2.3.1.109
   L-arginine + Succinyl-CoA -> CoA + H+ + N2-Succinyl-L-arginine  (cytosol)
   Genes: YE105_RS09805 or WP_005161241.1

32. Succinylarginine dihydrolase, EC 2.6.1.69
   2 H2O + 2 H+ + N2-Succinyl-L-arginine -> CO2 + 2 Ammonium + N2-Succinyl-L-ornithine  (cytosol)
   Genes: (WP_013649775.1 or YE105_RS09815) or (WP_005159142.1 or YE105_RS02910)

33. Succinylornithine transaminase, EC 2.6.1.81
   2-Oxoglutarate + N2-Succinyl-L-ornithine -> L-glutamate + N2-Succinyl-L-glutamate 5-semialdehyde  (cytosol)
   Genes: YE105_RS09800

34. Succinylglutamic semialdehyde dehydrogenase, EC 1.2.1.71
   H2O + NAD+ + N2-Succinyl-L-glutamate 5-semialdehyde -> 2 H+ + NADH + N2-Succinyl-L-glutamate  (cytosol)
   Genes: YE105_RS09810

35. Succinylglutamate desuccinylase, EC 3.5.1.96
   H2O + N2-Succinyl-L-glutamate -> L-glutamate + Succinate  (cytosol)
   Genes: (WP_020283242.1 or YE105_RS09820) or (YE105_RS09820 or WP_020283242.1)

36. Creatinine iminohydrolase
   creatinine + H2O + H+ <-> N-Methylhydantoin + Ammonium  (cytosol)
   Genes: WP_005162354.1 or (YE105_RS11835 or WP_005165846.1)

37. L-Erythro-4-Hydroxyglutamate:2-Oxoglutarate Aminotransferase, EC 2.6.1.1
   2-Oxoglutarate + erythro-4-hydroxy-L-glutamate(1-) -> 4-hydroxy-2-oxoglutarate(2-) + L-glutamate  (cytosol)
   Genes: YE105_RS13515 or YE105_RS16565 or YE105_RS14760

38. 2-dehydro-3-deoxy-phosphogluconate aldolase, EC 4.1.2.14
   4-hydroxy-2-oxoglutarate(2-) <-> glyoxylate + Pyruvate  (cytosol)
   Genes: (YE105_RS10095 and YE105_RS10095) or YE105_RS10095

39. gamma-glutamyl-gamma aminobutyric acid dehydrogenase, EC 1.2.1.-
   gamma-glutamyl-gamma-butyraldehyde + H2O + NADP+ <-> gamma-glutamyl-gamma aminobutyric acid + 2 H+ + NADPH  (cytosol)
   Genes: WP_005158505.1 or YE105_RS19540 or WP_013650576.1

40. Gamma-glutamyl-gamma aminobutyric acid dehydrogenase, NAD, EC 1.2.1.-
   gamma-glutamyl-gamma-butyraldehyde + H2O + NAD+ <-> gamma-glutamyl-gamma aminobutyric acid + 2 H+ + NADH  (cytosol)
   Genes: YE105_RS19540 or WP_013650576.1 or WP_005158505.1

41. methylthioadenosine nucleosidase, EC 3.2.2.16
   5-Methylthioadenosine + H2O -> 5-Methylthio-D-ribose + Adenine  (cytosol)
   Genes: YE105_RS04480 and YE105_RS04480

42. 5-methylthioribose kinase, EC 2.7.1.100
   5-Methylthio-D-ribose + ATP -> 5-Methylthio-5-deoxy-D-ribose 1-phosphate + ADP + H+  (cytosol)
   Genes: YE105_RS05480 or WP_013649402.1

43. 5-Methylthioribose-1-Phosphate Isomerase, EC 5.3.1.23
   5-Methylthio-5-deoxy-D-ribose 1-phosphate <-> 5-Methylthio-5-deoxy-D-ribulose 1-phosphate  (cytosol)
   Genes: YE105_RS05475

44. 5-Methylthio-5-Deoxy-D-Ribulose 1-Phosphate Dehydratase, EC 4.2.1.109
   5-Methylthio-5-deoxy-D-ribulose 1-phosphate -> 2,3-diketo-5-methylthio-1-phosphopentane + H2O  (cytosol)
   Genes: YE105_RS05460 or WP_032904600.1

45. Proline dehydrogenase (trans-4-Hydroxy-L-proline), EC 1.5.99.8
   trans-4-hydroxy-L-proline + FAD <-> L-1-Pyrroline-3-hydroxy-5-carboxylate + FADH2 + H+  (cytosol)
   Genes: YE105_RS09175

46. Spermidine acetyltransferase, EC 2.3.1.57
   Acetyl-CoA + Spermidine -> N(1)-acetylspermidinium(2+) + CoA + H+  (cytosol)
   Genes: WP_005162143.1 or YE105_RS15670

47. Spermidine acetyltransferase (N8), EC 2.3.1.57, 2.6.1.29
   Acetyl-CoA + Spermidine -> CoA + H+ + N(8)-acetylspermidinium(2+)  (cytosol)
   Genes: WP_005162143.1 or YE105_RS15670

Subsystem: Arginine and proline metabolism